One subsystem of SRR9220605.asm1 (Gibbons-Lab/2021_microbiome_course_data), a genome-scale metabolic model of an organism or community that the file does not name: 11 reactions and 9 genes.
The model file names no subsystems; reactions are grouped by the subsystem or pathway that their identifiers have in BiGG, VMH, KEGG or MetaCyc, so a group may be only a fragment of its pathway.

- 4-Hydroxyphenylacetate + FADH2 + O2 -> 3-4-Dihydroxyphenylacetate + FAD + H2O in the cytosol. 4 hydroxyphenylacetate 3 monooxygenase FADH2 (EC 1.14.14.9), encoded by k141_237_67.
- 3-4-Dihydroxyphenylacetate + O2 -> 2-Hydroxy-5-carboxymethylmuconate-Semialdehyde + H+ in the cytosol. 3 4 dihydroxyphenylacetate 2 3 dioxygenase (EC 1.13.11.15), encoded by k141_237_61.
- 2-Hydroxy-5-carboxymethylmuconate-Semialdehyde + H2O + NAD+ -> 5-Carboxymethyl-2-hydroxymuconate + 2 H+ + NADH in the cytosol. 4 carboxy 2 hydroxymuconate 6 semialdehyde dehydrogenase (EC 1.1.1.312, 1.2.1.60), encoded by k141_237_60.
- 5-Carboxymethyl-2-hydroxymuconate -> 5-Carboxy-2-oxohept-3-enedioate in the cytosol. 5 carboxymethyl 2 hydroxymuconate delta isomerase (EC 5.3.3.10), encoded by k141_237_62.
- 5-Carboxy-2-oxohept-3-enedioate + H+ -> 2-Hydroxyhepta-2-4-dienedioate + CO2 in the cytosol. 5 carboxy 2 oxohept 3 enedioate decarboxylation, encoded by k141_237_59.
- 2-Hydroxyhepta-2-4-dienedioate + H2O -> 4-Hydroxy-2-ketopimelate in the cytosol. 2hh24dd hydratase, encoded by k141_237_63.
- 4-Hydroxy-2-ketopimelate -> Pyruvate + Succinic semialdehyde in the cytosol. 4h2kpi Lyase (EC 4.1.2.52), encoded by k141_237_64.
- 4 Hydroxyphenylacetic acid C8H8O3 + FADH2 + O2 -> 3-4-Dihydroxyphenylacetate + FAD + H2O in the cytosol. 4 hydroxyphenylacetate 3 monooxygenase FADH2 (EC 1.14.14.9), encoded by k141_237_67.
- 3-4-Dihydroxyphenylacetate + O2 -> 2-Hydroxy-5-carboxymethylmuconate-Semialdehyde + H+ in the cytosol. 3 4 dihydroxyphenylacetate 2 3 dioxygenase (EC 1.13.11.15), encoded by k141_237_61.
- 4 Hydroxyphenylacetic acid C8H8O3 + H+ + NADH + O2 -> 3-4-Dihydroxyphenylacetate + H2O + NAD+ in the cytosol. 4 hydroxyphenylacetate 3 monooxygenase nadh (EC 1.14.14.9), encoded by k141_237_67 or k141_237_68.
- 4-Hydroxyphenylacetate + H+ + NADH + O2 -> 3-4-Dihydroxyphenylacetate + H2O + NAD+ in the cytosol. 4 hydroxyphenylacetate 3 monooxygenase nadh (EC 1.14.14.9), encoded by k141_237_67 or k141_237_68 or k141_388_8 or (k141_237_67 and k141_237_68).

Genes: k141_237_63, k141_237_61, k141_237_64, k141_237_67, k141_237_68, k141_237_60, k141_237_62, k141_388_8, k141_237_59

Subsystem: 4 hydroxyphenylacetate catabolism